Lipopolysaccharide biosynthesis in Ruminococcaceae nov ERR2221184
Subsystem of AGORA2 Ruminococcaceae nov ERR2221184, a genome-scale metabolic model of Ruminococcaceae nov ERR2221184, version 2.01. It holds 3 reactions and 3 genes.

reaction | equation | compartment | EC | gene rule | PMID
KDOPP: 3-deoxy-manno-octulosonate-8-phosphatase | H2O + 3-Deoxy-D-manno-octulosonate 8-phosphate -> 3-Deoxy-D-manno-2-octulosonate + phosphate | cytosol | 3.1.3.45 | ERR2221184.contigs.RAST.CDS.2549 | -
KDOCT2: 3-deoxy-manno-octulosonate cytidylyltransferase | CTP + 3-Deoxy-D-manno-2-octulosonate -> CMP-3-deoxy-D-manno-octulosonate + Diphosphate | cytosol | 2.7.7.38 | ERR2221184.contigs.RAST.CDS.2547 | -
TDPDRRr: dTDP-4-dehydrorhamnose reductase, reversible | dTDP-4-dehydro-6-deoxy-L-mannose(2-) + H+ + NADPH <-> dTDP-L-rhamnose + NADP+ | cytosol | 1.1.1.133 | ERR2221184.contigs.RAST.CDS.1710 | -

Genes: ERR2221184.contigs.RAST.CDS.2547, ERR2221184.contigs.RAST.CDS.2549, ERR2221184.contigs.RAST.CDS.1710